Toluene degradation in Erwinia amylovora (strain ATCC 49946 / CCPPB 0273 / Ea273 / 27-3)
Subsystem of Path2Models BMID000000140646, a genome-scale metabolic model of Erwinia amylovora (strain ATCC 49946 / CCPPB 0273 / Ea273 / 27-3). It holds 4 reactions and 3 genes.
The model assigns no subsystems; reactions are grouped by the KEGG pathway of their KEGG reaction, so a group may be only a fragment of its pathway. Arrows are two-way because the pipeline did not curate directions.

- H2O + 3-Chloro-2-methyldienelactone ⇌ H(+) + 3-chloro-2-methyl-maleylacetate in the intracellular. dienelactone hydrolase (EC 3.1.1.45), encoded by EAM_0199. KEGG R09220.
- H2O + 2-chloro-5-methyl-dienelactone ⇌ H(+) + 2-chloro-5-methyl-maleylacetate in the intracellular. dienelactone hydrolase (EC 3.1.1.-, 3.1.1.45), encoded by EAM_0199. KEGG R09222.
- H2O + 3-phenylphenol + NADP(+) ⇌ H(+) + dioxygen + NADPH + toluene in the intracellular. Toluene,NADPH:oxogen oxidoreductase (3-hydroxylating) (EC 1.14.13.-), encoded by EAM_1177. KEGG R03562.
- H2O + (E)-2-benzylidenesuccinyl-CoA(5-) ⇌ 2-carboxymethyl-3-hydroxyphenylpropionyl-CoA in the intracellular. R05599 (EC 4.2.1.-), encoded by MetaCyc_GJAV_795_MONOMER. KEGG R05599.